Stochastic (JonahRileyHuggins/SingleCell): genome-scale metabolic model of an organism or community that the file does not name
File Stochastic.sbml in the GitHub repository JonahRileyHuggins/SingleCell.

The model has 585 reactions, 447 metabolites and 0 genes. Metabolites by compartment: nucleus 298, cytoplasm 149.

Subsystems (reactions, genes):
- Reactions with no subsystem: 298, 0
- Exchange and demand reactions: 287, 0